One subsystem of Mada106 (Talon-Jost/SynCom), a genome-scale metabolic model of an organism or community that the file does not name: 21 reactions and 10 genes.

reaction | equation | compartment | EC | gene rule | PMID
pyruvate:NAD+ 2-oxidoreductase (CoA-acetylating) | Pyruvate + NAD + CoA -> CO2 + NADH + Acetyl-CoA | cytosol | 1.2.4.1 | gnl_DSMZ_unitig_0_quiver_consensus_2817601_2816621 or gnl_DSMZ_unitig_0_quiver_consensus_1308890_1307505 or gnl_DSMZ_unitig_0_quiver_consensus_1313710_1312358 or gnl_DSMZ_unitig_0_quiver_consensus_2073599_2072214 or gnl_DSMZ_unitig_0_quiver_consensus_2342887_2341502 | -
glycine synthase | NAD + Glycine + Tetrahydrofolate -> CO2 + NH3 + NADH + 5-10-Methylenetetrahydrofolate | cytosol | 1.4.4.2 | gnl_DSMZ_unitig_0_quiver_consensus_1539071_1541938 or gnl_DSMZ_unitig_0_quiver_consensus_1313710_1312358 or gnl_DSMZ_unitig_0_quiver_consensus_1315846_1316910 or gnl_DSMZ_unitig_0_quiver_consensus_2073599_2072214 or gnl_DSMZ_unitig_0_quiver_consensus_2342887_2341502 | -
Dihydrolipoamide:NAD+ oxidoreductase | NAD + Dihydrolipoamide <-> H+ + NADH + Lipoamide | cytosol | 1.8.1.4, 1.6.4.3 | gnl_DSMZ_unitig_0_quiver_consensus_1313710_1312358 or gnl_DSMZ_unitig_0_quiver_consensus_2073599_2072214 or gnl_DSMZ_unitig_0_quiver_consensus_2342887_2341502 | -
3-methyl-2-oxobutanoate:[dihydrolipoyllysine-residue (2-methylpropanoyl)transferase] lipoyllysine 2-oxidoreductase (decarboxylating, acceptor-2-methylpropanoylating) | H+ + 3-Methyl-2-oxobutanoate + Lipoamide -> CO2 + S-(2-Methylpropionyl)-dihydrolipoamide | cytosol | 1.2.4.4, 1.2.4.3 | gnl_DSMZ_unitig_0_quiver_consensus_2817601_2816621 and gnl_DSMZ_unitig_0_quiver_consensus_2818707_2817637 | -
2-methylpropanoyl-CoA:enzyme N6-(dihydrolipoyl)lysine S-(2-methylpropanoyl)transferase | Isobutyryl-CoA + Dihydrolipoamide <-> CoA + S-(2-Methylpropionyl)-dihydrolipoamide | cytosol | 2.3.1.168 | gnl_DSMZ_unitig_0_quiver_consensus_1308890_1307508 | -
rxn07431 | Lipoamide + 2-Methyl-1-hydroxypropyl-TPP <-> TPP + S-(2-Methylpropionyl)-dihydrolipoamide | cytosol | 1.2.4.4, 1.2.4.3 | gnl_DSMZ_unitig_0_quiver_consensus_2817601_2816621 and gnl_DSMZ_unitig_0_quiver_consensus_2818707_2817637 | -
rxn07430 | H+ + TPP + 3-Methyl-2-oxobutanoate -> CO2 + 2-Methyl-1-hydroxypropyl-TPP | cytosol | 1.2.4.4, 1.2.4.3 | gnl_DSMZ_unitig_0_quiver_consensus_2817601_2816621 and gnl_DSMZ_unitig_0_quiver_consensus_2818707_2817637 | -
rxn07432 | H+ + TPP + 4MOP -> CO2 + 3-Methyl-1-hydroxybutyl-TPP | cytosol | 1.2.4.4, 1.2.4.3 | gnl_DSMZ_unitig_0_quiver_consensus_2817601_2816621 and gnl_DSMZ_unitig_0_quiver_consensus_2818707_2817637 | -
rxn07433 | Lipoamide + 3-Methyl-1-hydroxybutyl-TPP <-> TPP + S-(3-Methylbutanoyl)-dihydrolipoamide-E | cytosol | 1.2.4.4, 1.2.4.3 | gnl_DSMZ_unitig_0_quiver_consensus_2817601_2816621 and gnl_DSMZ_unitig_0_quiver_consensus_2818707_2817637 | -
rxn07434 | H+ + TPP + 3MOP -> CO2 + 2-Methyl-1-hydroxybutyl-TPP | cytosol | 1.2.4.4, 1.2.4.3 | gnl_DSMZ_unitig_0_quiver_consensus_2817601_2816621 and gnl_DSMZ_unitig_0_quiver_consensus_2818707_2817637 | -
rxn07435 | Lipoamide + 2-Methyl-1-hydroxybutyl-TPP <-> TPP + S-(2-Methylbutanoyl)-dihydrolipoamide-E | cytosol | 1.2.4.4, 1.2.4.3 | gnl_DSMZ_unitig_0_quiver_consensus_2817601_2816621 and gnl_DSMZ_unitig_0_quiver_consensus_2818707_2817637 | -
(S)-2-methylbutanoyl-CoA:enzyme N6-(dihydrolipoyl)lysine S-(2-methylbutanoyl)transferase | Dihydrolipoamide + 2-Methylbutyryl-CoA <-> CoA + S-(2-Methylbutanoyl)-dihydrolipoamide-E | cytosol | 2.3.1.168 | gnl_DSMZ_unitig_0_quiver_consensus_1308890_1307508 | -
3-methylbutanoyl-CoA:enzyme N6-(dihydrolipoyl)lysine S-(3-methylbutanoyl)transferase | Isovaleryl-CoA + Dihydrolipoamide <-> CoA + S-(3-Methylbutanoyl)-dihydrolipoamide-E | cytosol | 2.3.1.168 | gnl_DSMZ_unitig_0_quiver_consensus_1308890_1307508 | -
4-methyl-2-oxopentanoate:[dihydrolipoyllysine-residue (2-methylpropanoyl)transferase] lipoyllysine 2-oxidoreductase (decarboxylating, acceptor-2-methylpropanoylating) | H+ + 4MOP + Lipoamide -> CO2 + S-(3-Methylbutanoyl)-dihydrolipoamide-E | cytosol | 1.2.4.4, 1.2.4.3 | gnl_DSMZ_unitig_0_quiver_consensus_2817601_2816621 and gnl_DSMZ_unitig_0_quiver_consensus_2818707_2817637 | -
(S)-3-Methyl-2-oxopentanoate:[dihydrolipoyllysine-residue (2-methylpropanoyl)transferase] lipoyllysine 2-oxidoreductase (decarboxylating, acceptor-2-methylpropanoylating) | H+ + Lipoamide + 3MOP -> CO2 + S-(2-Methylbutanoyl)-dihydrolipoamide-E | cytosol | 1.2.4.4, 1.2.4.3 | gnl_DSMZ_unitig_0_quiver_consensus_2817601_2816621 and gnl_DSMZ_unitig_0_quiver_consensus_2818707_2817637 | -
2-oxoadipate dehydrogenase complex | H+ + NAD + CoA + 2-Oxoadipate -> CO2 + NADH + Glutaryl-CoA | cytosol | 1.2.4.2 | gnl_DSMZ_unitig_0_quiver_consensus_804937_802310 or gnl_DSMZ_unitig_0_quiver_consensus_1313710_1312358 or gnl_DSMZ_unitig_0_quiver_consensus_2073599_2072214 or gnl_DSMZ_unitig_0_quiver_consensus_2342887_2341502 | -
branched chain alpha-keto acid dehydrogenase E2 subunit (din3) | Dihydrolipoamide + 2-Methylbutyryl-CoA <-> CoA + S-(2-Methylbutanoyl)-dihydrolipoamide | cytosol | 2.3.1.168 | gnl_DSMZ_unitig_0_quiver_consensus_1308890_1307508 | -
branched chain alpha-keto acid dehydrogenase E2 subunit (din3) | Isovaleryl-CoA + Dihydrolipoamide <-> CoA + S-(3-Methylbutanoyl)-dihydrolipoamide | cytosol | 2.3.1.168 | gnl_DSMZ_unitig_0_quiver_consensus_1308890_1307508 | -
dihydrolipoylprotein:NAD+ oxidoreductase | NAD + Dihydrolipolprotein <-> H+ + NADH + Lipoylprotein | cytosol | 1.8.1.4, 1.6.4.3 | gnl_DSMZ_unitig_0_quiver_consensus_1313710_1312358 or gnl_DSMZ_unitig_0_quiver_consensus_2073599_2072214 or gnl_DSMZ_unitig_0_quiver_consensus_2342887_2341502 | -
2-Oxoglutarate dehydrogenase complex | NAD + 2-Oxoglutarate + CoA -> CO2 + NADH + Succinyl-CoA | cytosol | 1.2.4.2 | gnl_DSMZ_unitig_0_quiver_consensus_804937_802310 or gnl_DSMZ_unitig_0_quiver_consensus_1313710_1312358 or gnl_DSMZ_unitig_0_quiver_consensus_2073599_2072214 or gnl_DSMZ_unitig_0_quiver_consensus_2342887_2341502 | -
enzyme N6-(dihydrolipoyl)lysine:NAD+ oxidoreductase | NAD + Dihydrolipoamide-E <-> H+ + NADH + Enzyme N6-(lipoyl)lysine | cytosol | 1.8.1.4, 1.6.4.3 | gnl_DSMZ_unitig_0_quiver_consensus_1313710_1312358 or gnl_DSMZ_unitig_0_quiver_consensus_2073599_2072214 or gnl_DSMZ_unitig_0_quiver_consensus_2342887_2341502 | -

Subsystem: 2-oxoisovalerate decarboxylation to isobutanoyl-CoA